Fatty acid degradation in an organism or community that the file does not name
Subsystem of Generated by getModelFromHomology using iTO977 and KEGG (ModelSEED/ModelSEEDDatabase), a genome-scale metabolic model of an organism or community that the file does not name. It holds 84 reactions.

1. Acyl-coenzyme A oxidase, EC 1.3.3.6
   oxygen + free fatty acids diene even-CoA -> hydrogen peroxide + trans-3-5-diene-CoA  (peroxisome)

2. Peroxisomal 2,4-dienoyl-CoA reductase SPS19, EC 1.3.1.34
   trans-2-4-diene-CoA -> trans-3-C16-CoA  (peroxisome)

3. Peroxisomal 2,4-dienoyl-CoA reductase SPS19, EC 1.3.1.34
   trans-2-4-diene-CoA -> trans-3-C18-CoA  (peroxisome)

4. Peroxisomal 2,4-dienoyl-CoA reductase SPS19, EC 1.3.1.34
   trans-2-4-diene-CoA -> trans-3-C14-CoA  (peroxisome)

5. Peroxisomal acyl-coenzyme A thioester hydrolase 1, EC 3.1.2.2
   acyl CoAs -> CoA + acyl acids  (peroxisome)

6. Acyl-coenzyme A oxidase, EC 1.3.3.6
   oxygen + C26-CoA -> hydrogen peroxide + trans-2-C26-CoA  (peroxisome)

7. Acyl-coenzyme A oxidase, EC 1.3.3.6
   trans-2-C26-CoA -> 3-hydroxy-C26-CoA  (peroxisome)

8. D-3-hydroxyacyl-CoA dehydrogenase, EC 1.1.1.-
   NAD(+) + 3-hydroxy-C26-CoA -> NADH + 3-keto-C26-CoA  (peroxisome)

9. 3-ketoacyl-CoA thiolase, peroxisomal, EC 2.3.1.16
   CoA + 3-keto-C26-CoA -> acetyl-CoA + C24-CoA  (peroxisome)

10. Acyl-coenzyme A oxidase, EC 1.3.3.6
   oxygen + C24-CoA -> hydrogen peroxide + trans-2-C24-CoA  (peroxisome)

11. Acyl-coenzyme A oxidase, EC 1.3.3.6
   trans-2-C24-CoA -> 3-hydroxy-C24-CoA  (peroxisome)

12. D-3-hydroxyacyl-CoA dehydrogenase, EC 1.1.1.-
   NAD(+) + 3-hydroxy-C24-CoA -> NADH + 3-keto-C24-CoA  (peroxisome)

13. 3-ketoacyl-CoA thiolase, peroxisomal, EC 2.3.1.16
   CoA + 3-keto-C24-CoA -> acetyl-CoA + C22-CoA  (peroxisome)

14. Acyl-coenzyme A oxidase, EC 1.3.3.6
   oxygen + C22-CoA -> hydrogen peroxide + trans-2-C22-CoA  (peroxisome)

15. Acyl-coenzyme A oxidase, EC 1.3.3.6
   trans-2-C22-CoA -> 3-hydroxy-C22-CoA  (peroxisome)

16. D-3-hydroxyacyl-CoA dehydrogenase, EC 1.1.1.-
   NAD(+) + 3-hydroxy-C22-CoA -> NADH + 3-keto-C22-CoA  (peroxisome)

17. 3-ketoacyl-CoA thiolase, peroxisomal, EC 2.3.1.16
   CoA + 3-keto-C22-CoA -> acetyl-CoA + C20-CoA  (peroxisome)

18. Acyl-coenzyme A oxidase, EC 1.3.3.6
   oxygen + C20-CoA -> hydrogen peroxide + trans-2-C20-CoA  (peroxisome)

19. Acyl-coenzyme A oxidase, EC 1.3.3.6
   trans-2-C20-CoA -> 3-hydroxy-C20-CoA  (peroxisome)

20. D-3-hydroxyacyl-CoA dehydrogenase, EC 1.1.1.-
   NAD(+) + 3-hydroxy-C20-CoA -> NADH + 3-keto-C20-CoA  (peroxisome)

21. 3-ketoacyl-CoA thiolase, peroxisomal, EC 2.3.1.16
   CoA + 3-keto-C20-CoA -> acetyl-CoA + octadecanoyl-CoA  (peroxisome)

22. Acyl-coenzyme A oxidase, EC 1.3.3.6
   oxygen + octadecanoyl-CoA -> hydrogen peroxide + trans-2-C18-CoA  (peroxisome)

23. Acyl-coenzyme A oxidase, EC 1.3.3.6
   trans-2-C18-CoA -> 3-hydroxy-C18-CoA  (peroxisome)

24. D-3-hydroxyacyl-CoA dehydrogenase, EC 1.1.1.-
   3-hydroxy-C18-CoA + NAD(+) -> 3-keto-C18-CoA + NADH  (peroxisome)

25. 3-ketoacyl-CoA thiolase, peroxisomal, EC 2.3.1.16
   CoA + 3-keto-C18-CoA -> acetyl-CoA + palmitoyl-CoA  (peroxisome)

26. Acyl-coenzyme A oxidase, EC 1.3.3.6
   oxygen + palmitoyl-CoA -> hydrogen peroxide + trans-2-C16-CoA  (peroxisome)

27. Acyl-coenzyme A oxidase, EC 1.3.3.6
   trans-2-C16-CoA -> 3-hydroxy-C16-CoA  (peroxisome)

28. D-3-hydroxyacyl-CoA dehydrogenase, EC 1.1.1.-
   3-hydroxy-C16-CoA + NAD(+) -> NADH + 3-keto-C16-CoA  (peroxisome)

29. 3-ketoacyl-CoA thiolase, peroxisomal, EC 2.3.1.16
   CoA + 3-keto-C16-CoA -> acetyl-CoA + myristoyl-CoA  (peroxisome)

30. Acyl-coenzyme A oxidase, EC 1.3.3.6
   oxygen + myristoyl-CoA -> hydrogen peroxide + trans-2-C14-CoA  (peroxisome)

31. Acyl-coenzyme A oxidase, EC 1.3.3.6
   trans-2-C14-CoA -> 3-hydroxy-C14-CoA  (peroxisome)

32. D-3-hydroxyacyl-CoA dehydrogenase, EC 1.1.1.-
   3-hydroxy-C14-CoA + NAD(+) -> NADH + 3-keto-C14-CoA  (peroxisome)

33. 3-ketoacyl-CoA thiolase, peroxisomal, EC 2.3.1.16
   CoA + 3-keto-C14-CoA -> acetyl-CoA + lauroyl-CoA  (peroxisome)

34. Acyl-coenzyme A oxidase, EC 1.3.3.6
   oxygen + lauroyl-CoA -> hydrogen peroxide + trans-2-dodecaenoyl-CoA  (peroxisome)

35. Acyl-coenzyme A oxidase, EC 1.3.3.6
   trans-2-dodecaenoyl-CoA -> 3-hydroxylauroyl-CoA  (peroxisome)

36. D-3-hydroxyacyl-CoA dehydrogenase, EC 1.1.1.-
   3-hydroxylauroyl-CoA + NAD(+) -> NADH + 3-keto-dodecanoyl-CoA  (peroxisome)

37. 3-ketoacyl-CoA thiolase, peroxisomal, EC 2.3.1.16
   CoA + 3-keto-dodecanoyl-CoA -> acetyl-CoA + decanoyl-CoA  (peroxisome)

38. Acyl-coenzyme A oxidase, EC 1.3.3.6
   oxygen + decanoyl-CoA -> hydrogen peroxide + trans-2-decaenoyl-CoA  (peroxisome)

39. Acyl-coenzyme A oxidase, EC 1.3.3.6
   trans-2-decaenoyl-CoA -> 3-hydroxydecanoyl-CoA  (peroxisome)

40. D-3-hydroxyacyl-CoA dehydrogenase, EC 1.1.1.-
   3-hydroxydecanoyl-CoA + NAD(+) -> NADH + 3-keto-decanoyl-CoA  (peroxisome)

41. 3-ketoacyl-CoA thiolase, peroxisomal, EC 2.3.1.16
   CoA + 3-keto-decanoyl-CoA -> acetyl-CoA + octanoyl-CoA  (peroxisome)

42. Acyl-coenzyme A oxidase, EC 1.3.3.6
   oxygen + octanoyl-CoA -> hydrogen peroxide + trans-delta2-octaenoyl-CoA  (peroxisome)

43. Acyl-coenzyme A oxidase, EC 1.3.3.6
   trans-delta2-octaenoyl-CoA -> 3-hydroxyoctanoyl-CoA  (peroxisome)

44. D-3-hydroxyacyl-CoA dehydrogenase, EC 1.1.1.-
   3-hydroxyoctanoyl-CoA + NAD(+) -> NADH + 3-keto-octanoyl-CoA  (peroxisome)

45. 3-ketoacyl-CoA thiolase, peroxisomal, EC 2.3.1.16
   CoA + 3-keto-octanoyl-CoA -> acetyl-CoA + hexanoyl-CoA  (peroxisome)

46. Acyl-coenzyme A oxidase, EC 1.3.3.6
   oxygen + hexanoyl-CoA -> hydrogen peroxide + trans-delta2-hexaenoyl-CoA  (peroxisome)

47. Acyl-coenzyme A oxidase, EC 1.3.3.6
   trans-delta2-hexaenoyl-CoA -> 3-hydroxyhexanoyl-CoA  (peroxisome)

48. D-3-hydroxyacyl-CoA dehydrogenase, EC 1.1.1.-
   3-hydroxyhexanoyl-CoA + NAD(+) -> NADH + 3-oxohexanoyl-CoA  (peroxisome)

49. 3-ketoacyl-CoA thiolase, peroxisomal, EC 2.3.1.16
   CoA + 3-oxohexanoyl-CoA -> acetyl-CoA + butyryl-CoA  (peroxisome)

50. Acyl-coenzyme A oxidase, EC 1.3.3.6
   oxygen + butyryl-CoA -> hydrogen peroxide + trans-delta2-butaenoyl-CoA  (peroxisome)

51. Acyl-coenzyme A oxidase, EC 1.3.3.6
   trans-delta2-butaenoyl-CoA -> 3-hydroxybutanoyl-CoA  (peroxisome)

52. D-3-hydroxyacyl-CoA dehydrogenase, EC 1.1.1.-
   3-hydroxybutanoyl-CoA + NAD(+) -> NADH + 3-keto-butanoyl-CoA  (peroxisome)

53. 3-ketoacyl-CoA thiolase, peroxisomal, EC 2.3.1.16
   CoA + 3-keto-butanoyl-CoA -> 2 acetyl-CoA  (peroxisome)

54. Acyl-coenzyme A oxidase, EC 1.3.3.6
   oxygen + C20-9-ene-CoA -> hydrogen peroxide + trans-2-C201-CoA  (peroxisome)

55. Acyl-coenzyme A oxidase, EC 1.3.3.6
   trans-2-C201-CoA -> 3-hydroxy-C201-CoA  (peroxisome)

56. D-3-hydroxyacyl-CoA dehydrogenase, EC 1.1.1.-
   NAD(+) + 3-hydroxy-C201-CoA -> NADH + 3-keto-C201-CoA  (peroxisome)

57. 3-ketoacyl-CoA thiolase, peroxisomal, EC 2.3.1.16
   CoA + 3-keto-C201-CoA -> acetyl-CoA + octadecanoyl-9-ene-CoA  (peroxisome)

58. Acyl-coenzyme A oxidase, EC 1.3.3.6
   oxygen + octadecanoyl-9-ene-CoA -> hydrogen peroxide + trans-2-C181-CoA  (peroxisome)

59. Peroxisomal 2,4-dienoyl-CoA reductase SPS19, EC 1.3.1.34
   trans-2-C181-CoA -> trans-3-C18-CoA  (peroxisome)

60. Acyl-coenzyme A oxidase, EC 1.3.3.6
   trans-2-C181-CoA -> 3-hydroxy-C181-CoA  (peroxisome)

61. D-3-hydroxyacyl-CoA dehydrogenase, EC 1.1.1.-
   NAD(+) + 3-hydroxy-C181-CoA -> NADH + 3-keto-C181-CoA  (peroxisome)

62. 3-ketoacyl-CoA thiolase, peroxisomal, EC 2.3.1.16
   CoA + 3-keto-C181-CoA -> acetyl-CoA + hexadecanoyl-9-ene-CoA  (peroxisome)

63. Acyl-coenzyme A oxidase, EC 1.3.3.6
   oxygen + hexadecanoyl-9-ene-CoA -> hydrogen peroxide + trans-2-C161-CoA  (peroxisome)

64. Peroxisomal 2,4-dienoyl-CoA reductase SPS19, EC 1.3.1.34
   trans-2-C161-CoA -> trans-3-C16-CoA  (peroxisome)

65. Acyl-coenzyme A oxidase, EC 1.3.3.6
   trans-2-C161-CoA -> 3-hydroxy-C161-CoA  (peroxisome)

66. D-3-hydroxyacyl-CoA dehydrogenase, EC 1.1.1.-
   NAD(+) + 3-hydroxy-C161-CoA -> NADH + 3-keto-C161-CoA  (peroxisome)

67. 3-ketoacyl-CoA thiolase, peroxisomal, EC 2.3.1.16
   CoA + 3-keto-C161-CoA -> acetyl-CoA + tetradecanoyl-9-ene-CoA  (peroxisome)

68. Acyl-coenzyme A oxidase, EC 1.3.3.6
   oxygen + tetradecanoyl-9-ene-CoA -> hydrogen peroxide + trans-2-C141-CoA  (peroxisome)

69. Peroxisomal 2,4-dienoyl-CoA reductase SPS19, EC 1.3.1.34
   trans-2-C141-CoA -> trans-3-C14-CoA  (peroxisome)

70. Acyl-coenzyme A oxidase, EC 1.3.3.6
   trans-2-C141-CoA -> 3-hydroxy-C141-CoA  (peroxisome)

71. D-3-hydroxyacyl-CoA dehydrogenase, EC 1.1.1.-
   NAD(+) + NADPH + 3-hydroxy-C141-CoA -> NADH + NADP(+) + 3-keto-C141-CoA  (peroxisome)

72. 3-ketoacyl-CoA thiolase, peroxisomal, EC 2.3.1.16
   CoA + 3-keto-C141-CoA -> acetyl-CoA + lauroyl-CoA  (peroxisome)

73. Acyl-coenzyme A oxidase, EC 1.3.3.6
   oxygen + C26-9-ene-CoA -> hydrogen peroxide + trans-2-C261-CoA  (peroxisome)

74. Acyl-coenzyme A oxidase, EC 1.3.3.6
   trans-2-C261-CoA -> 3-hydroxy-C261-CoA  (peroxisome)

75. D-3-hydroxyacyl-CoA dehydrogenase, EC 1.1.1.-
   NAD(+) + 3-hydroxy-C261-CoA -> NADH + 3-keto-C261-CoA  (peroxisome)

76. 3-ketoacyl-CoA thiolase, peroxisomal, EC 2.3.1.16
   CoA + 3-keto-C261-CoA -> acetyl-CoA + C24-9-ene-CoA  (peroxisome)

77. Acyl-coenzyme A oxidase, EC 1.3.3.6
   oxygen + C24-9-ene-CoA -> hydrogen peroxide + trans-2-C241-CoA  (peroxisome)

78. Acyl-coenzyme A oxidase, EC 1.3.3.6
   trans-2-C241-CoA -> 3-hydroxy-C241-CoA  (peroxisome)

79. D-3-hydroxyacyl-CoA dehydrogenase, EC 1.1.1.-
   NAD(+) + 3-hydroxy-C241-CoA -> NADH + 3-keto-C241-CoA  (peroxisome)

80. 3-ketoacyl-CoA thiolase, peroxisomal, EC 2.3.1.16
   CoA + 3-keto-C241-CoA -> acetyl-CoA + C22-CoA  (peroxisome)

81. Acyl-coenzyme A oxidase, EC 1.3.3.6
   oxygen + octadecanoyl-9,12-diene-CoA -> hydrogen peroxide + trans-2-C182-CoA  (peroxisome)

82. Acyl-coenzyme A oxidase, EC 1.3.3.6
   trans-2-C182-CoA -> 3-hydroxy-C182-CoA  (peroxisome)

83. D-3-hydroxyacyl-CoA dehydrogenase, EC 1.1.1.-
   NAD(+) + NADPH + 3-hydroxy-C182-CoA -> NADH + NADP(+) + 3-keto-C182-CoA  (peroxisome)

84. 3-ketoacyl-CoA thiolase, peroxisomal, EC 2.3.1.16
   CoA + 3-keto-C182-CoA -> acetyl-CoA + hexadecanoyl-9-ene-CoA  (peroxisome)